One subsystem of Lactobacillus amylovorus DSM 20531 (Tjmoutinho/Lactobacillus), a genome-scale metabolic model of Lactobacillus amylovorus DSM 20531: 11 reactions and 7 genes.
The model file names no subsystems; reactions are grouped by the subsystem or pathway that their identifiers have in BiGG, VMH, KEGG or MetaCyc, so a group may be only a fragment of its pathway.

reaction | equation | compartment | EC | gene rule | PMID
ATP:pantothenate 4'-phosphotransferase | ATP + PAN ⇌ ADP + H+ + 4-phosphopantothenate | cytosol | 2.7.1.33 | 1423723_._12_._peg_._1561 or 1423723_._12_._peg_._1561 | -
(R)-4'-Phosphopantothenate:L-cysteine ligase | CTP + L-Cysteine + 4-phosphopantothenate → PPi + CMP + 2 H+ + (R)-4'-Phosphopantothenoyl-L-cysteine | cytosol | 6.3.2.5 | 1423723_._12_._peg_._2124 | -
ATP:pantothenate 4'-phosphotransferase | ATP + N-Pantothenoylcysteine ⇌ ADP + H+ + (R)-4'-Phosphopantothenoyl-L-cysteine | cytosol | 2.7.1.33 | 1423723_._12_._peg_._1561 | -
N-[(R)-4'-Phosphopantothenoyl]-L-cysteine carboxy-lyase | H+ + (R)-4'-Phosphopantothenoyl-L-cysteine → CO2 + Phosphopantetheine | cytosol | 4.1.1.36 | 1423723_._12_._peg_._2124 and 1423723_._12_._peg_._2124 | -
ATP:pantetheine-4'-phosphate adenylyltransferase | ATP + Phosphopantetheine ⇌ PPi + Dephospho-CoA | cytosol | 2.7.7.3 | 1423723_._12_._peg_._2009 | -
ATP:dephospho-CoA 3'-phosphotransferase | ATP + Dephospho-CoA → ADP + CoA + H+ | cytosol | 2.7.1.24 | 1423723_._12_._peg_._588 | -
ATP:pantothenate 4'-phosphotransferase | ATP + Pantetheine ⇌ ADP + H+ + Phosphopantetheine | cytosol | 2.7.1.33, 2.7.1.34 | 1423723_._12_._peg_._1561 | -
[Acyl-carrier-protein] 4'-pantetheine-phosphohydrolase | 2 H+ + Phosphopantetheine + apo-ACP → H2O + ACP | cytosol | 3.1.4.14 | - | -
(R)-4'-Phosphopantothenate:L-cysteine ligase | ATP + L-Cysteine + 4-phosphopantothenate → PPi + AMP + 2 H+ + (R)-4'-Phosphopantothenoyl-L-cysteine | cytosol | 6.3.2.5, 6.3.2.51 | 1423723_._12_._peg_._2124 | -
(R)-Pantoate:NADP+ 2-oxidoreductase | NADP + Pantoate ⇌ NADPH + H+ + 2-Dehydropantoate | cytosol | 1.1.1.169 | (1423723_._12_._peg_._2221 or 1423723_._12_._peg_._5) or (1423723_._12_._peg_._2221 or 1423723_._12_._peg_._5) | -
5,10-Methylenetetrahydrofolate:3-methyl-2-oxobutanoate hydroxymethyltransferase | H2O + 3-Methyl-2-oxobutanoate + 5-10-Methylenetetrahydrofolate ⇌ Tetrahydrofolate + 2-Dehydropantoate | cytosol | 2.1.2.11 | 1423723_._12_._peg_._598 | -

Genes: 1423723_._12_._peg_._2124, 1423723_._12_._peg_._588, 1423723_._12_._peg_._2009, 1423723_._12_._peg_._1561, 1423723_._12_._peg_._2221, 1423723_._12_._peg_._5, 1423723_._12_._peg_._598

Subsystem: Pantothenate and CoA biosynthesis